Quek2008 - Genome-scale metabolic network of Mus musculus (ankueken/concordant_complexes): Alanine, aspartate and glutamate metabolism
Organism: an organism or community that the file does not name
23 reactions.
The model file names no subsystems; reactions are grouped by the subsystem or pathway that their identifiers have in BiGG, VMH, KEGG or MetaCyc, so a group may be only a fragment of its pathway.

- H2O_mt [cytosol] + L-Glutamine_mt [mitochondria] -> NH3_mt [cytosol] + L-Glutamate_mt [mitochondria]. L-Glutamine amidohydrolase, no gene assigned.
- H2O_mt [cytosol] + 2 ATP_mt [mitochondria] + CO2_mt [cytosol] + NH3_mt [cytosol] -> 2 ADP_mt [mitochondria] + Orthophosphate_mt [mitochondria] + Carbamoyl phosphate_mt [mitochondria]. Carbon-dioxide:ammonia ligase, no gene assigned.
- H2O_mt [cytosol] + NAD+_mt [mitochondria] + L-Glutamate_mt [mitochondria] <-> NADH_mt [cytosol] + NH3_mt [cytosol] + 2-Oxoglutarate_mt [cytosol] + H+_mt [cytosol]. L-Glutamate:NAD+ oxidoreductase (deaminating), no gene assigned.
- H2O_mt [cytosol] + NAD+_mt [mitochondria] + Succinate semialdehyde_mt [mitochondria] <-> NADH_mt [cytosol] + Succinate_mt [mitochondria] + H+_mt [cytosol]. Succinate-semialdehyde:NAD+ oxidoreductase, no gene assigned.
- 2-Oxoglutarate_mt [cytosol] + L-Alanine_mt [mitochondria] <-> Pyruvate_mt [cytosol] + L-Glutamate_mt [mitochondria]. L-Alanine:2-oxoglutarate aminotransferase, no gene assigned.
- H2O_mt [cytosol] + NADP+_mt [mitochondria] + L-Glutamate_mt [mitochondria] -> NADPH_mt [mitochondria] + NH3_mt [cytosol] + 2-Oxoglutarate_mt [cytosol] + H+_mt [cytosol]. L-Glutamate:NADP+ oxidoreductase (deaminating), no gene assigned.
- 2-Oxoglutarate_mt [cytosol] + L-Aspartate_mt [mitochondria] <-> L-Glutamate_mt [mitochondria] + Oxaloacetate_mt [mitochondria]. L-Aspartate:2-oxoglutarate aminotransferase, no gene assigned.
- L-Glutamate_mt [mitochondria] -> CO2_mt [cytosol] + 4-Aminobutanoate_mt [cytosol]. L-Glutamate 1-carboxy-lyase, no gene assigned.
- 2-Oxoglutarate_mt [cytosol] + 4-Aminobutanoate_mt [cytosol] <-> L-Glutamate_mt [mitochondria] + Succinate semialdehyde_mt [mitochondria]. 4-Aminobutanoate:2-oxoglutarate aminotransferase, no gene assigned.
- 2-Oxoglutarate + L-Alanine <-> Pyruvate + L-Glutamate in the cytosol. L-Alanine:2-oxoglutarate aminotransferase, no gene assigned.
- L-Alanine + Glyoxylate <-> Pyruvate + Glycine in the cytosol. L-Alanine:glyoxylate aminotransferase, no gene assigned.
- ATP + NH3 + L-Glutamate -> ADP + L-Glutamine in the cytosol. L-Glutamate:ammonia ligase (ADP-forming), no gene assigned.
- H2O + ATP + L-Aspartate + L-Glutamine -> Pyrophosphate + AMP + L-Glutamate + L-Asparagine in the cytosol. L-aspartate:L-glutamine amido-ligase (AMP-forming), no gene assigned.
- L-Glutamate -> CO2 + 4-Aminobutanoate in the cytosol. L-Glutamate 1-carboxy-lyase, no gene assigned.
- 2-Oxoglutarate + L-Aspartate <-> L-Glutamate + Oxaloacetate in the cytosol. L-Aspartate:2-oxoglutarate aminotransferase, no gene assigned.
- L-Glutamine + beta-D-Fructose 6-phosphate <-> L-Glutamate + D-Glucosamine 6-phosphate in the cytosol. L-Glutamine:D-fructose-6-phosphate aminotransferase (hexose, no gene assigned.
- H2O + L-Asparagine -> NH3 + L-Aspartate in the cytosol. L-Asparagine amidohydrolase, no gene assigned.
- ATP + L-Aspartate + L-Citrulline -> Pyrophosphate + AMP + N-(L-Arginino)succinate in the cytosol. L-Citrulline:L-aspartate ligase (AMP-forming), no gene assigned.
- N-(L-Arginino)succinate <-> L-Arginine + Fumarate in the cytosol. N-(L-Argininosuccinate) arginie-lyase, no gene assigned.
- H2O + Oxygen + D-Aspartate -> NH3 + H2O2 + Oxaloacetate in the cytosol. D-Aspartate:oxygen oxidoreductase (deaminating), no gene assigned.
- H2O + N-Acetyl-L-aspartate -> Acetate + L-Aspartate in the cytosol. N-Acetyl-L-aspartate amidohydrolase, no gene assigned.
- H2O_mt [cytosol] + NAD+_mt [mitochondria] + L-Glutamate 5-semialdehyde_mt [mitochondria] -> NADH_mt [cytosol] + L-Glutamate_mt [mitochondria] + H+_mt [cytosol]. L-1-Pyrroline-5-carboxylate:NAD+ oxidoreductase, no gene assigned.
- H2O_mt [cytosol] + NADP+_mt [mitochondria] + L-Glutamate 5-semialdehyde_mt [mitochondria] -> NADPH_mt [mitochondria] + L-Glutamate_mt [mitochondria] + H+_mt [cytosol]. L-1-Pyrroline-5-carboxylate:NAD+ oxidoreductase, no gene assigned.